Folate transport and metabolism - Listeria monocytogenes EGD (serotype 1/2a)
KEGG pathway lmod04981
Organism: Listeria monocytogenes EGD (serotype 1/2a) (Prokaryotes > Bacteria > Bacilli > Listeria)
Derived from the reference map by orthology, which does not show that the pathway is active here.
Class: Organismal Systems > Digestive system

Genes:
  LMON_1942: Dihydrofolate reductase [K00287; EC 1.5.1.3]
  thyA (LMON_1943): thymidylate synthase [K00560; EC 2.1.1.45]
  glyA (LMON_2553): glycine hydroxymethyltransferase [K00600; EC 2.1.2.1]
  LMON_1399: 5-formyltetrahydrofolate cyclo-ligase [K01934; EC 6.3.3.2]
